Model Exported from COBRA Toolbox (hongzhonglu/yeast_GEM_multi_omics_analysis): Terpenoid backbone biosynthesis
Organism: Saccharomyces cerevisiae S288C
23 reactions and 10 genes.

1. cis-prenyltransferase step 01 (r_0281)
   farnesyl diphosphate + isopentenyl diphosphate => diphosphate + geranylgeranyl diphosphate  (cytoplasm)
   Genes: RER2 or SRT1

2. cis-prenyltransferase step 03 (r_0283)
   isopentenyl diphosphate + pentaprenyl diphosphate => diphosphate + hexaprenyl diphosphate  (cytoplasm)
   Genes: RER2 or SRT1

3. cis-prenyltransferase step 04 (r_0284)
   hexaprenyl diphosphate + isopentenyl diphosphate => diphosphate + heptaprenyl diphosphate  (cytoplasm)
   Genes: RER2 or SRT1

4. cis-prenyltransferase step 05 (r_0285)
   heptaprenyl diphosphate + isopentenyl diphosphate => diphosphate + octaprenyl diphosphate  (cytoplasm)
   Genes: RER2 or SRT1

5. cis-prenyltransferase step 06 (r_0286)
   isopentenyl diphosphate + octaprenyl diphosphate => diphosphate + nonaprenyl diphosphate  (cytoplasm)
   Genes: RER2 or SRT1

6. cis-prenyltransferase step 07 (r_0287)
   isopentenyl diphosphate + nonaprenyl diphosphate => decaprenyl diphosphate + diphosphate  (cytoplasm)
   Genes: RER2 or SRT1

7. cis-prenyltransferase step 08 (r_0288)
   decaprenyl diphosphate + isopentenyl diphosphate => diphosphate + undecaprenyl diphosphate  (cytoplasm)
   Genes: RER2 or SRT1

8. cis-prenyltransferase step 09 (r_0289)
   isopentenyl diphosphate + undecaprenyl diphosphate => diphosphate + dodecaprenyl diphosphate  (cytoplasm)
   Genes: RER2 or SRT1

9. cis-prenyltransferase step 10 (r_0290)
   dodecaprenyl diphosphate + isopentenyl diphosphate => diphosphate + tridecaprenyl diphosphate  (cytoplasm)
   Genes: RER2 or SRT1

10. cis-prenyltransferase step 11 (r_0291)
   isopentenyl diphosphate + tridecaprenyl diphosphate => diphosphate + tetradecaprenyl diphosphate  (cytoplasm)
   Genes: RER2 or SRT1

11. cis-prenyltransferase step 12 (r_0292)
   isopentenyl diphosphate + tetradecaprenyl diphosphate => diphosphate + pentadecaprenyl diphosphate  (cytoplasm)
   Genes: RER2 or SRT1

12. cis-prenyltransferase step 13 (r_0293)
   isopentenyl diphosphate + pentadecaprenyl diphosphate => diphosphate + hexadecaprenyl diphosphate  (cytoplasm)
   Genes: RER2 or SRT1

13. hydroxymethylglutaryl CoA reductase (r_0558)
   3-hydroxy-3-methylglutaryl-CoA + 2 H+ + 2 NADPH => (R)-mevalonate + coenzyme A + 2 NADP(+)  (cytoplasm)
   Genes: HMG2 or HMG1
   Note: alternative MetaNetX ID MNXR100659 (PR #220)

14. mevalonate kinase (atp) (r_0735)
   (R)-mevalonate + ATP => (R)-5-phosphomevalonic acid + ADP + H+  (cytoplasm)
   Genes: ERG12

15. phosphomevalonate kinase (r_0904)
   (R)-5-phosphomevalonic acid + ATP => (R)-5-diphosphomevalonic acid + ADP  (cytoplasm)
   Genes: ERG8

16. mevalonate pyrophoshate decarboxylase (r_0739)
   (R)-5-diphosphomevalonic acid + ATP => ADP + carbon dioxide + isopentenyl diphosphate + phosphate  (cytoplasm)
   Genes: MVD1

17. dimethylallyltranstransferase (r_0355)
   isopentenyl diphosphate + prenyl diphosphate(3-) => diphosphate + geranyl diphosphate  (cytoplasm)
   Genes: ERG20

18. geranyltranstransferase (r_0462)
   geranyl diphosphate + isopentenyl diphosphate => farnesyl diphosphate + diphosphate  (cytoplasm)
   Genes: ERG20

19. isopentenyl-diphosphate D-isomerase (r_0667)
   isopentenyl diphosphate <=> prenyl diphosphate(3-)  (cytoplasm)
   Genes: IDI1

20. mevalonate kinase (ctp) (r_0736)
   (R)-mevalonate + CTP => (R)-5-phosphomevalonic acid + CDP + H+  (cytoplasm)
   Genes: ERG12

21. mevalonate kinase (gtp) (r_0737)
   (R)-mevalonate + GTP => (R)-5-phosphomevalonic acid + GDP + H+  (cytoplasm)
   Genes: ERG12

22. mevalonate kinase (UTP) (r_0738)
   (R)-mevalonate + UTP => (R)-5-phosphomevalonic acid + H+ + UDP  (cytoplasm)
   Genes: ERG12

23. hydroxymethylglutaryl CoA synthase (r_0560)
   acetoacetyl-CoA + acetyl-CoA + H2O => 3-hydroxy-3-methylglutaryl-CoA + coenzyme A + H+  (cytoplasm)
   Genes: ERG13

Genes: RER2, SRT1, ERG20, HMG2, HMG1, ERG13, IDI1, ERG12, MVD1, ERG8